Path2Models BMID000000142230: Fatty acid elongation
Organism: Sinorhizobium meliloti (strain BL225C)
14 reactions and 12 genes.
The model assigns no subsystems; reactions are grouped by the KEGG pathway of their KEGG reaction, so a group may be only a fragment of its pathway. Arrows are two-way because the pipeline did not curate directions.

1. butanoyl-CoA:acetyl-CoA C-butanoyltransferase (MNXR343_i), EC 2.3.1.155, 2.3.1.16, 2.3.1.9
   CoA + 3-oxohexanoyl-CoA <=> acetyl-CoA(4-) + butanoyl-CoA  (intracellular)
   Genes: SinmeB_0153 or SinmeB_0498 or SinmeB_1439 or SinmeB_3034 or SinmeB_6305

2. (S)-hydroxyhexanoyl-CoA:NAD+ oxidoreductase (MNXR2901_i), EC 1.1.1.211, 1.1.1.35
   H(+) + NADH(2-) + 3-oxohexanoyl-CoA <=> (S)-3-hydroxyhexanoyl-CoA + NAD(+)  (intracellular)
   Genes: SinmeB_0152

3. (S)-Hydroxyhexanoyl-CoA hydro-lyase (MNXR1866_i), EC 4.2.1.-, 4.2.1.17, 4.2.1.74
   H2O + trans-hex-2-enoyl-CoA <=> (S)-3-hydroxyhexanoyl-CoA  (intracellular)
   Genes: SinmeB_0152 or SinmeB_3473 or SinmeB_4783

4. (S)-hydroxyoctanoyl-CoA:NAD+ oxidoreductase (MNXR2902_i), EC 1.1.1.211, 1.1.1.35
   H(+) + NADH(2-) + 3-oxooctanoyl-CoA <=> (S)-3-hydroxyoctanoyl-CoA + NAD(+)  (intracellular)
   Genes: SinmeB_0152

5. (S)-Hydroxyoctanoyl-CoA hydro-lyase (MNXR1867_i), EC 4.2.1.17, 4.2.1.74
   H2O + trans-oct-2-enoyl-CoA <=> (S)-3-hydroxyoctanoyl-CoA  (intracellular)
   Genes: SinmeB_0152 or SinmeB_3473 or SinmeB_4783

6. (S)-hydroxydecanoyl-CoA:NAD+ oxidoreductase (MNXR2903_i), EC 1.1.1.211, 1.1.1.35
   H(+) + NADH(2-) + 3-oxodecanoyl-CoA <=> (S)-3-hydroxydecanoyl-CoA + NAD(+)  (intracellular)
   Genes: SinmeB_0152

7. (S)-Hydroxydecanoyl-CoA hydro-lyase (MNXR1868_i), EC 4.2.1.17, 4.2.1.74
   H2O + trans-dec-2-enoyl-CoA <=> (S)-3-hydroxydecanoyl-CoA  (intracellular)
   Genes: SinmeB_0152 or SinmeB_3473 or SinmeB_4783

8. (S)-3-hydroxydodecanoyl-CoA:NAD+ oxidoreductase (MNXR2904_i), EC 1.1.1.211, 1.1.1.35
   H(+) + NADH(2-) + 3-oxolauroyl-CoA <=> (S)-3-hydroxylauroyl-CoA + NAD(+)  (intracellular)
   Genes: SinmeB_0152

9. (S)-3-Hydroxydodecanoyl-CoA hydro-lyase (MNXR1869_i), EC 4.2.1.17, 4.2.1.74
   H2O + trans-dodec-2-enoyl-CoA(4-) <=> (S)-3-hydroxylauroyl-CoA  (intracellular)
   Genes: SinmeB_0152 or SinmeB_3473 or SinmeB_4783

10. (S)-3-Hydroxytetradecanoyl-CoA:NAD+ oxidoreductase (MNXR2905_i), EC 1.1.1.211, 1.1.1.35
   H(+) + NADH(2-) + 3-oxotetradecanoyl-CoA <=> (S)-3-hydroxytetradecanoyl-CoA + NAD(+)  (intracellular)
   Genes: SinmeB_0152

11. (S)-3-Hydroxytetradecanoyl-CoA hydro-lyase (MNXR1870_i), EC 4.2.1.17, 4.2.1.74
   H2O + trans-tetradec-2-enoyl-CoA <=> (S)-3-hydroxytetradecanoyl-CoA  (intracellular)
   Genes: SinmeB_0152 or SinmeB_3473 or SinmeB_4783

12. (S)-3-Hydroxyhexadecanoyl-CoA:NAD+ oxidoreductase (MNXR2906_i), EC 1.1.1.211, 1.1.1.35
   H(+) + NADH(2-) + 3-oxopalmitoyl-CoA(4-) <=> NAD(+) + (S)-3-hydroxypalmitoyl-CoA  (intracellular)
   Genes: SinmeB_0152

13. (S)-3-Hydroxyhexadecanoyl-CoA hydro-lyase (MNXR1871_i), EC 4.2.1.17, 4.2.1.74
   H2O + (E)-hexadec-2-enoyl-CoA <=> (S)-3-hydroxypalmitoyl-CoA  (intracellular)
   Genes: SinmeB_0152 or SinmeB_3473 or SinmeB_4783

14. Palmitoyl-CoA hydrolase (MNXR1988_i), EC 3.1.2.2, 3.1.2.22
   H2O + palmitoyl-CoA <=> H(+) + palmitate + CoA  (intracellular)
   Genes: SinmeB_1649 or SinmeB_2958 or SinmeB_2991 or SinmeB_0119

Genes: SinmeB_0153, SinmeB_0498, SinmeB_1439, SinmeB_3034, SinmeB_6305, SinmeB_0152, SinmeB_3473, SinmeB_4783, SinmeB_1649, SinmeB_2958, SinmeB_2991, SinmeB_0119